Phospholipid Biosynthesis CL(14:0/16:1(9Z)/16:1(11Z)/26:0) (PW758420)

Organism: Escherichia coli
Category: Metabolic

Description:
Phospholipids are membrane components in E. coli. The major phospholipids of E. coli are phosphatidylethanolamine, phosphatidylglycerol and cardiolipin. All phospholipids contain sn-glycerol-3-phosphate esterified with fatty acids at the sn-1 and sn-2 positions. The reaction starts from a glycerone phosphate (dihydroxyacetone phosphate) produced in glycolysis. The glycerone phosphate is transformed to a sn-glycerol 3-phosphate (glycerol 3 phosphate) by NADPH driven glycerol-3-phosphate dehydrogenase. Sn-glycerol 3-phosphate is transformed to a 1-acyl-sn-glycerol 3-phosphate(1-oleyl-2-lyso-phosphatidate , 1-palmitoylglycerol 3-phosphate , 1-stearoyl-sn-glycerol 3-phosphate). This can be achieve by a sn-glycerol-3-phosphate 1-0-acyltransferase that interacts either with a long-chain acyl-CoA or with an acyl-[acp]. The 1-acyl-sn-glycerol 3-phosphate is transformed into a 1,2-diacyl-sn-glycerol 3-phosphate through a 1-acylglycerol-3-phosphate O-acyltransferase. This compound is then converted into a CPD-diacylglycerol through a CTP (phosphatidate cytididyltransferase. CPD-diacylglycerol can be transformed either to a L-1-phosphatidylserine or a L-1-phosphatidylglycerol-phosphate through a phosphatidylserine synthase or a phosphatidylglycerophosphate synthase respectively. The L-1-phosphatidylserine transforms into L-1-phosphatidylethanolamine through a phosphatidylserine decarboxylase, o the other hand L-1-phosphatidylglycerol-phosphate gets transformed into a L-1-phosphatidyl-glycerol through a phosphatidylglycerophosphatase. These 2 products combines produce a cardiolipin and a ethanolamine. The L-1 phosphatidyl-glycerol can also interact with cardiolipin synthase resulting in a glycerol and a cardiolipin.

References:
PMID 26443744